B_producta (DriesClose/Validation-PaRMMoSaHN): dTDP-sibirosamine biosynthesis
Organism: an organism or community that the file does not name
3 reactions and 3 genes.

- Glucose-1-phosphate + TTP <-> PPi + dTDPglucose in the cytosol. dTTP:alpha-D-glucose-1-phosphate thymidylyltransferase (EC 2.7.7.24), encoded by OCPOBL_05420.
- dTDPglucose -> H2O + dTDP-4-oxo-6-deoxy-D-glucose in the cytosol. dTDPglucose 4,6-hydro-lyase (EC 4.2.1.46), encoded by OCPOBL_05405.
- dTDP-4-oxo-6-deoxy-D-glucose <-> dTDP-4-oxo-L-rhamnose in the cytosol. dTDP-4-dehydro-6-deoxy-D-glucose 3,5-epimerase (EC 5.1.3.13), encoded by OCPOBL_01840.

Genes: OCPOBL_05420, OCPOBL_05405, OCPOBL_01840